One subsystem of PlantCoreMetabolism v2.0.0 (ljs1002/A-role-for-fermentation-in-aerobic-conditions-as-revealed-by-computational-analysis), a genome-scale metabolic model of an organism or community that the file does not name: 4 reactions.

1. MANNPISOM-RXN:Mannose-6-phosphate isomerase, EC 5.3.1.8
   FRUCTOSE-6P <=> MANNOSE-6P  (cytoplasm)

2. 2.7.7.13-RXN:Mannose-1-phosphate guanylyltransferase
   MANNOSE-1P + 0.35 aGTP + 0.65 GTP + H+ => GDP-MANNOSE + 0.35 aPPI + 0.65 PPi  (cytoplasm)

3. GLUC1PURIDYLTRANS-RXN:UTP--glucose-1-phosphate uridylyltransferase, EC 2.7.7.9
   0.5 UTP + GLC-1-P + 0.5 aUTP <=> 0.35 aPPI + 0.65 PPi + 0.15 H+ + UDP_GLUCOSE  (cytoplasm)

4. UGD-RXN:NIL, EC 1.1.1.22
   H2O + UDP_GLUCOSE + 2 NAD => UDP-GLUCURONATE + 2 H+ + 2 NADH  (cytoplasm)

Subsystem: colanicacidbuildingblocksbiosynthesis